Pathway: Metabolic pathways - Cronobacter dublinensis (part 1 of 9)
KEGG pathway cdm01100
Organism: Cronobacter dublinensis (Prokaryotes > Bacteria > Enterobacteria > Cronobacter)
The steps and any description are KEGG's general ones. This genome's genes are matched to them by orthology.
Class: Pathway map

## Fatty acid biosynthesis, elongation (module M00083, complete in this genome)
1) Acetyl-[acyl-carrier protein] + Malonyl-[acyl-carrier protein] <=> Acetoacetyl-[acp]. Acetyl-[acyl-carrier protein] + Malonyl-[acyl-carrier protein] <=> Acetoacetyl-[acp] + CO2 + Acyl-carrier protein (R04355, EC 2.3.1.179, 2.3.1.41). Catalysed by 3-oxoacyl-[acyl-carrier-protein] synthase I: AFK67_14395, AFK67_19585; 3-oxoacyl-[acyl-carrier-protein] synthase II: AFK67_07975, AFK67_19600.
2) Acetoacetyl-[acp] <=> (3R)-3-Hydroxybutanoyl-[acyl-carrier protein]. (3R)-3-Hydroxybutanoyl-[acyl-carrier protein] + NADP+ <=> Acetoacetyl-[acp] + NADPH + H+ (R04533, EC 1.1.1.100). Catalysed by 3-oxoacyl-[acyl-carrier protein] reductase: fabG (AFK67_07965), fabG (AFK67_19595).
3) (3R)-3-Hydroxybutanoyl-[acyl-carrier protein] <=> But-2-enoyl-[acyl-carrier protein]. (3R)-3-Hydroxybutanoyl-[acyl-carrier protein] <=> But-2-enoyl-[acyl-carrier protein] + H2O (R04428, EC 4.2.1.59). Catalysed by 3-hydroxyacyl-[acyl-carrier protein] dehydratase / trans-2-decenoyl-[acyl-carrier protein] isomerase: AFK67_07410; 3-hydroxyacyl-[acyl-carrier-protein] dehydratase: AFK67_04050.
4) But-2-enoyl-[acyl-carrier protein] <=> Butyryl-[acp]. Butyryl-[acp] + NAD+ <=> But-2-enoyl-[acyl-carrier protein] + NADH + H+ (R04429, EC 1.3.1.9). Catalysed by enoyl-[acyl-carrier protein] reductase I: AFK67_10785. Alternatively: Butyryl-[acp] + NADP+ <=> But-2-enoyl-[acyl-carrier protein] + NADPH + H+ (R04430, EC 1.3.1.10). Catalysed by enoyl-[acyl-carrier protein] reductase I: AFK67_10785.
5) Butyryl-[acp] + Malonyl-[acyl-carrier protein] <=> 3-Oxohexanoyl-[acp]. Butyryl-[acp] + Malonyl-[acyl-carrier protein] <=> 3-Oxohexanoyl-[acp] + CO2 + Acyl-carrier protein (R04952, EC 2.3.1.179, 2.3.1.41). Catalysed by 3-oxoacyl-[acyl-carrier-protein] synthase I: AFK67_14395, AFK67_19585; 3-oxoacyl-[acyl-carrier-protein] synthase II: AFK67_07975, AFK67_19600.
6) 3-Oxohexanoyl-[acp] <=> (3R)-3-Hydroxyhexanoyl-[acyl-carrier protein]. (3R)-3-Hydroxyhexanoyl-[acyl-carrier protein] + NADP+ <=> 3-Oxohexanoyl-[acp] + NADPH + H+ (R04953, EC 1.1.1.100). Catalysed by 3-oxoacyl-[acyl-carrier protein] reductase: fabG.
7) (3R)-3-Hydroxyhexanoyl-[acyl-carrier protein] <=> trans-Hex-2-enoyl-[acp]. (3R)-3-Hydroxyhexanoyl-[acyl-carrier protein] <=> trans-Hex-2-enoyl-[acp] + H2O (R04954, EC 4.2.1.59). Catalysed by 3-hydroxyacyl-[acyl-carrier protein] dehydratase / trans-2-decenoyl-[acyl-carrier protein] isomerase: AFK67_07410; 3-hydroxyacyl-[acyl-carrier-protein] dehydratase: AFK67_04050.
8) trans-Hex-2-enoyl-[acp] <=> Hexanoyl-[acp]. Hexanoyl-[acp] + NAD+ <=> trans-Hex-2-enoyl-[acp] + NADH + H+ (R04955, EC 1.3.1.9). Catalysed by enoyl-[acyl-carrier protein] reductase I: AFK67_10785. Alternatively: Hexanoyl-[acp] + NADP+ <=> trans-Hex-2-enoyl-[acp] + NADPH + H+ (R04956, EC 1.3.1.10). Catalysed by enoyl-[acyl-carrier protein] reductase I: AFK67_10785.
9) Hexanoyl-[acp] + Malonyl-[acyl-carrier protein] <=> 3-Oxooctanoyl-[acp]. Hexanoyl-[acp] + Malonyl-[acyl-carrier protein] <=> 3-Oxooctanoyl-[acp] + CO2 + Acyl-carrier protein (R04957, EC 2.3.1.179, 2.3.1.41). Catalysed by 3-oxoacyl-[acyl-carrier-protein] synthase I: AFK67_14395, AFK67_19585; 3-oxoacyl-[acyl-carrier-protein] synthase II: AFK67_07975, AFK67_19600.
10) 3-Oxooctanoyl-[acp] <=> (3R)-3-Hydroxyoctanoyl-[acyl-carrier protein]. (3R)-3-Hydroxyoctanoyl-[acyl-carrier protein] + NADP+ <=> 3-Oxooctanoyl-[acp] + NADPH + H+ (R04536, EC 1.1.1.100). Catalysed by 3-oxoacyl-[acyl-carrier protein] reductase: fabG.
11) (3R)-3-Hydroxyoctanoyl-[acyl-carrier protein] <=> trans-Oct-2-enoyl-[acp]. (3R)-3-Hydroxyoctanoyl-[acyl-carrier protein] <=> trans-Oct-2-enoyl-[acp] + H2O (R04537, EC 4.2.1.59). Catalysed by 3-hydroxyacyl-[acyl-carrier protein] dehydratase / trans-2-decenoyl-[acyl-carrier protein] isomerase: AFK67_07410; 3-hydroxyacyl-[acyl-carrier-protein] dehydratase: AFK67_04050.
12) trans-Oct-2-enoyl-[acp] <=> Octanoyl-[acp]. Octanoyl-[acp] + NAD+ <=> trans-Oct-2-enoyl-[acp] + NADH + H+ (R04958, EC 1.3.1.9). Catalysed by enoyl-[acyl-carrier protein] reductase I: AFK67_10785. Alternatively: Octanoyl-[acp] + NADP+ <=> trans-Oct-2-enoyl-[acp] + NADPH + H+ (R04959, EC 1.3.1.10). Catalysed by enoyl-[acyl-carrier protein] reductase I: AFK67_10785.
13) Octanoyl-[acp] + Malonyl-[acyl-carrier protein] <=> 3-Oxodecanoyl-[acp]. Octanoyl-[acp] + Malonyl-[acyl-carrier protein] <=> 3-Oxodecanoyl-[acp] + CO2 + Acyl-carrier protein (R04960, EC 2.3.1.179, 2.3.1.41). Catalysed by 3-oxoacyl-[acyl-carrier-protein] synthase I: AFK67_14395, AFK67_19585; 3-oxoacyl-[acyl-carrier-protein] synthase II: AFK67_07975, AFK67_19600.
14) 3-Oxodecanoyl-[acp] <=> (3R)-3-Hydroxydecanoyl-[acyl-carrier protein]. (3R)-3-Hydroxydecanoyl-[acyl-carrier protein] + NADP+ <=> 3-Oxodecanoyl-[acp] + NADPH (R04534, EC 1.1.1.100). Catalysed by 3-oxoacyl-[acyl-carrier protein] reductase: fabG.
15) (3R)-3-Hydroxydecanoyl-[acyl-carrier protein] <=> trans-Dec-2-enoyl-[acp]. (3R)-3-Hydroxydecanoyl-[acyl-carrier protein] <=> trans-Dec-2-enoyl-[acp] + H2O (R04535, EC 4.2.1.59). Catalysed by 3-hydroxyacyl-[acyl-carrier protein] dehydratase / trans-2-decenoyl-[acyl-carrier protein] isomerase: AFK67_07410; 3-hydroxyacyl-[acyl-carrier-protein] dehydratase: AFK67_04050.
16) trans-Dec-2-enoyl-[acp] <=> Decanoyl-[acp]. Decanoyl-[acp] + NAD+ <=> trans-Dec-2-enoyl-[acp] + NADH + H+ (R04961, EC 1.3.1.9). Catalysed by enoyl-[acyl-carrier protein] reductase I: AFK67_10785. Alternatively: Decanoyl-[acp] + NADP+ <=> trans-Dec-2-enoyl-[acp] + NADPH + H+ (R04962, EC 1.3.1.10). Catalysed by enoyl-[acyl-carrier protein] reductase I: AFK67_10785.
17) Decanoyl-[acp] + Malonyl-[acyl-carrier protein] <=> 3-Oxododecanoyl-[acp]. Decanoyl-[acp] + Malonyl-[acyl-carrier protein] <=> 3-Oxododecanoyl-[acp] + CO2 + Acyl-carrier protein (R04963, EC 2.3.1.179, 2.3.1.41). Catalysed by 3-oxoacyl-[acyl-carrier-protein] synthase I: AFK67_14395, AFK67_19585; 3-oxoacyl-[acyl-carrier-protein] synthase II: AFK67_07975, AFK67_19600.
18) 3-Oxododecanoyl-[acp] <=> (3R)-3-Hydroxydodecanoyl-[acyl-carrier protein]. (3R)-3-Hydroxydodecanoyl-[acyl-carrier protein] + NADP+ <=> 3-Oxododecanoyl-[acp] + NADPH + H+ (R04964, EC 1.1.1.100). Catalysed by 3-oxoacyl-[acyl-carrier protein] reductase: fabG.
19) (3R)-3-Hydroxydodecanoyl-[acyl-carrier protein] <=> trans-Dodec-2-enoyl-[acp]. (3R)-3-Hydroxydodecanoyl-[acyl-carrier protein] <=> trans-Dodec-2-enoyl-[acp] + H2O (R04965, EC 4.2.1.59). Catalysed by 3-hydroxyacyl-[acyl-carrier protein] dehydratase / trans-2-decenoyl-[acyl-carrier protein] isomerase: AFK67_07410; 3-hydroxyacyl-[acyl-carrier-protein] dehydratase: AFK67_04050.
20) trans-Dodec-2-enoyl-[acp] <=> Dodecanoyl-[acyl-carrier protein]. Dodecanoyl-[acyl-carrier protein] + NAD+ <=> trans-Dodec-2-enoyl-[acp] + NADH + H+ (R04724, EC 1.3.1.9). Catalysed by enoyl-[acyl-carrier protein] reductase I: AFK67_10785. Alternatively: Dodecanoyl-[acyl-carrier protein] + NADP+ <=> trans-Dodec-2-enoyl-[acp] + NADPH + H+ (R04725, EC 1.3.1.10). Catalysed by enoyl-[acyl-carrier protein] reductase I: AFK67_10785.
21) Dodecanoyl-[acyl-carrier protein] + Malonyl-[acyl-carrier protein] <=> 3-Oxotetradecanoyl-[acp]. Dodecanoyl-[acyl-carrier protein] + Malonyl-[acyl-carrier protein] <=> 3-Oxotetradecanoyl-[acp] + CO2 + Acyl-carrier protein (R04726, EC 2.3.1.179, 2.3.1.41). Catalysed by 3-oxoacyl-[acyl-carrier-protein] synthase I: AFK67_14395, AFK67_19585; 3-oxoacyl-[acyl-carrier-protein] synthase II: AFK67_07975, AFK67_19600.
22) 3-Oxotetradecanoyl-[acp] <=> (3R)-3-Hydroxytetradecanoyl-[acyl-carrier protein]. (3R)-3-Hydroxytetradecanoyl-[acyl-carrier protein] + NADP+ <=> 3-Oxotetradecanoyl-[acp] + NADPH + H+ (R04566, EC 1.1.1.100). Catalysed by 3-oxoacyl-[acyl-carrier protein] reductase: fabG.
23) (3R)-3-Hydroxytetradecanoyl-[acyl-carrier protein] <=> trans-Tetradec-2-enoyl-[acp]. (3R)-3-Hydroxytetradecanoyl-[acyl-carrier protein] <=> trans-Tetradec-2-enoyl-[acp] + H2O (R04568, EC 4.2.1.59). Catalysed by 3-hydroxyacyl-[acyl-carrier protein] dehydratase / trans-2-decenoyl-[acyl-carrier protein] isomerase: AFK67_07410; 3-hydroxyacyl-[acyl-carrier-protein] dehydratase: AFK67_04050.
24) trans-Tetradec-2-enoyl-[acp] <=> Tetradecanoyl-[acp]. Tetradecanoyl-[acp] + NAD+ <=> trans-Tetradec-2-enoyl-[acp] + NADH + H+ (R04966, EC 1.3.1.9). Catalysed by enoyl-[acyl-carrier protein] reductase I: AFK67_10785. Alternatively: Tetradecanoyl-[acp] + NADP+ <=> trans-Tetradec-2-enoyl-[acp] + NADPH + H+ (R04967, EC 1.3.1.10). Catalysed by enoyl-[acyl-carrier protein] reductase I: AFK67_10785.
25) Tetradecanoyl-[acp] + Malonyl-[acyl-carrier protein] <=> 3-Oxohexadecanoyl-[acp]. Tetradecanoyl-[acp] + Malonyl-[acyl-carrier protein] <=> 3-Oxohexadecanoyl-[acp] + CO2 + Acyl-carrier protein (R04968, EC 2.3.1.179, 2.3.1.41). Catalysed by 3-oxoacyl-[acyl-carrier-protein] synthase I: AFK67_14395, AFK67_19585; 3-oxoacyl-[acyl-carrier-protein] synthase II: AFK67_07975, AFK67_19600.
26) 3-Oxohexadecanoyl-[acp] <=> (3R)-3-Hydroxypalmitoyl-[acyl-carrier protein]. (3R)-3-Hydroxypalmitoyl-[acyl-carrier protein] + NADP+ <=> 3-Oxohexadecanoyl-[acp] + NADPH + H+ (R04543, EC 1.1.1.100). Catalysed by 3-oxoacyl-[acyl-carrier protein] reductase: fabG.
27) (3R)-3-Hydroxypalmitoyl-[acyl-carrier protein] <=> trans-Hexadec-2-enoyl-[acp]. (3R)-3-Hydroxypalmitoyl-[acyl-carrier protein] <=> trans-Hexadec-2-enoyl-[acp] + H2O (R04544, EC 4.2.1.59). Catalysed by 3-hydroxyacyl-[acyl-carrier protein] dehydratase / trans-2-decenoyl-[acyl-carrier protein] isomerase: AFK67_07410; 3-hydroxyacyl-[acyl-carrier-protein] dehydratase: AFK67_04050.
28) trans-Hexadec-2-enoyl-[acp] <=> Hexadecanoyl-[acp]. Hexadecanoyl-[acp] + NAD+ <=> trans-Hexadec-2-enoyl-[acp] + NADH + H+ (R04969, EC 1.3.1.9). Catalysed by enoyl-[acyl-carrier protein] reductase I: AFK67_10785. Alternatively: Hexadecanoyl-[acp] + NADP+ <=> trans-Hexadec-2-enoyl-[acp] + NADPH + H+ (R04970, EC 1.3.1.10). Catalysed by enoyl-[acyl-carrier protein] reductase I: AFK67_10785.

## beta-Oxidation (module M00087, complete in this genome)
1) Palmitoyl-CoA <=> trans-Hexadec-2-enoyl-CoA. Palmitoyl-CoA + FAD <=> trans-Hexadec-2-enoyl-CoA + FADH2 (R01279, EC 1.3.99.-). Catalysed by acyl-CoA dehydrogenase: fadE (AFK67_04245).
2) trans-Hexadec-2-enoyl-CoA <=> (S)-3-Hydroxyhexadecanoyl-CoA. (S)-3-Hydroxyhexadecanoyl-CoA <=> trans-Hexadec-2-enoyl-CoA + H2O (R04738, EC 4.2.1.17). Catalysed by 3-hydroxyacyl-CoA dehydrogenase / enoyl-CoA hydratase / 3-hydroxybutyryl-CoA epimerase: fadJ (AFK67_14450); 3-hydroxyacyl-CoA dehydrogenase / enoyl-CoA hydratase / 3-hydroxybutyryl-CoA epimerase / enoyl-CoA isomerase: fadB (AFK67_01535).
3) (S)-3-Hydroxyhexadecanoyl-CoA <=> 3-Oxopalmitoyl-CoA. (S)-3-Hydroxyhexadecanoyl-CoA + NAD+ <=> 3-Oxopalmitoyl-CoA + NADH + H+ (R04737, EC 1.1.1.35). Catalysed by 3-hydroxyacyl-CoA dehydrogenase / enoyl-CoA hydratase / 3-hydroxybutyryl-CoA epimerase: fadJ; 3-hydroxyacyl-CoA dehydrogenase / enoyl-CoA hydratase / 3-hydroxybutyryl-CoA epimerase / enoyl-CoA isomerase: fadB.
4) 3-Oxopalmitoyl-CoA <=> Tetradecanoyl-CoA + Acetyl-CoA. Tetradecanoyl-CoA + Acetyl-CoA <=> CoA + 3-Oxopalmitoyl-CoA (R03991, EC 2.3.1.16). Catalysed by acetyl-CoA acyltransferase: fadA (AFK67_01530), fadI (AFK67_14455).
5) Tetradecanoyl-CoA <=> trans-Tetradec-2-enoyl-CoA. Tetradecanoyl-CoA + FAD <=> trans-Tetradec-2-enoyl-CoA + FADH2 (R03990, EC 1.3.99.-). Catalysed by acyl-CoA dehydrogenase: fadE.
6) trans-Tetradec-2-enoyl-CoA <=> (S)-3-Hydroxytetradecanoyl-CoA. (S)-3-Hydroxytetradecanoyl-CoA <=> trans-Tetradec-2-enoyl-CoA + H2O (R04740, EC 4.2.1.17). Catalysed by 3-hydroxyacyl-CoA dehydrogenase / enoyl-CoA hydratase / 3-hydroxybutyryl-CoA epimerase: fadJ; 3-hydroxyacyl-CoA dehydrogenase / enoyl-CoA hydratase / 3-hydroxybutyryl-CoA epimerase / enoyl-CoA isomerase: fadB.
7) (S)-3-Hydroxytetradecanoyl-CoA <=> 3-Oxotetradecanoyl-CoA. (S)-3-Hydroxytetradecanoyl-CoA + NAD+ <=> 3-Oxotetradecanoyl-CoA + NADH (R04739, EC 1.1.1.35). Catalysed by 3-hydroxyacyl-CoA dehydrogenase / enoyl-CoA hydratase / 3-hydroxybutyryl-CoA epimerase: fadJ; 3-hydroxyacyl-CoA dehydrogenase / enoyl-CoA hydratase / 3-hydroxybutyryl-CoA epimerase / enoyl-CoA isomerase: fadB.
8) 3-Oxotetradecanoyl-CoA <=> Lauroyl-CoA + Acetyl-CoA. Lauroyl-CoA + Acetyl-CoA <=> CoA + 3-Oxotetradecanoyl-CoA (R03858, EC 2.3.1.16). Catalysed by acetyl-CoA acyltransferase: fadA, fadI.
9) Lauroyl-CoA <=> 2-trans-Dodecenoyl-CoA. Lauroyl-CoA + FAD <=> 2-trans-Dodecenoyl-CoA + FADH2 (R03857, EC 1.3.99.-). Catalysed by acyl-CoA dehydrogenase: fadE.
10) 2-trans-Dodecenoyl-CoA <=> (S)-3-Hydroxydodecanoyl-CoA. (S)-3-Hydroxydodecanoyl-CoA <=> 2-trans-Dodecenoyl-CoA + H2O (R04170, EC 4.2.1.17). Catalysed by 3-hydroxyacyl-CoA dehydrogenase / enoyl-CoA hydratase / 3-hydroxybutyryl-CoA epimerase: fadJ; 3-hydroxyacyl-CoA dehydrogenase / enoyl-CoA hydratase / 3-hydroxybutyryl-CoA epimerase / enoyl-CoA isomerase: fadB.
11) (S)-3-Hydroxydodecanoyl-CoA <=> 3-Oxododecanoyl-CoA. (S)-3-Hydroxydodecanoyl-CoA + NAD+ <=> 3-Oxododecanoyl-CoA + NADH + H+ (R04741, EC 1.1.1.35). Catalysed by 3-hydroxyacyl-CoA dehydrogenase / enoyl-CoA hydratase / 3-hydroxybutyryl-CoA epimerase: fadJ; 3-hydroxyacyl-CoA dehydrogenase / enoyl-CoA hydratase / 3-hydroxybutyryl-CoA epimerase / enoyl-CoA isomerase: fadB.
12) 3-Oxododecanoyl-CoA <=> Decanoyl-CoA + Acetyl-CoA. Decanoyl-CoA + Acetyl-CoA <=> CoA + 3-Oxododecanoyl-CoA (R04742, EC 2.3.1.16). Catalysed by acetyl-CoA acyltransferase: fadA, fadI.
13) Decanoyl-CoA <=> trans-Dec-2-enoyl-CoA. Decanoyl-CoA + FAD <=> trans-Dec-2-enoyl-CoA + FADH2 (R04754, EC 1.3.99.-). Catalysed by acyl-CoA dehydrogenase: fadE.
14) trans-Dec-2-enoyl-CoA <=> (S)-Hydroxydecanoyl-CoA. (S)-Hydroxydecanoyl-CoA <=> trans-Dec-2-enoyl-CoA + H2O (R04744, EC 4.2.1.17). Catalysed by 3-hydroxyacyl-CoA dehydrogenase / enoyl-CoA hydratase / 3-hydroxybutyryl-CoA epimerase: fadJ; 3-hydroxyacyl-CoA dehydrogenase / enoyl-CoA hydratase / 3-hydroxybutyryl-CoA epimerase / enoyl-CoA isomerase: fadB.
15) (S)-Hydroxydecanoyl-CoA <=> 3-Oxodecanoyl-CoA. Reaction R04743. No gene is listed for this step.
16) 3-Oxodecanoyl-CoA <=> Octanoyl-CoA + Acetyl-CoA. Octanoyl-CoA + Acetyl-CoA <=> CoA + 3-Oxodecanoyl-CoA (R03778, EC 2.3.1.16). Catalysed by acetyl-CoA acyltransferase: fadA, fadI.
17) Octanoyl-CoA <=> trans-Oct-2-enoyl-CoA. Octanoyl-CoA + FAD <=> trans-Oct-2-enoyl-CoA + FADH2 (R03777, EC 1.3.99.-). Catalysed by acyl-CoA dehydrogenase: fadE.
18) trans-Oct-2-enoyl-CoA <=> (S)-3-Hydroxyoctanoyl-CoA. (S)-3-Hydroxyoctanoyl-CoA <=> trans-Oct-2-enoyl-CoA + H2O (R04746, EC 4.2.1.17). Catalysed by 3-hydroxyacyl-CoA dehydrogenase / enoyl-CoA hydratase / 3-hydroxybutyryl-CoA epimerase: fadJ; 3-hydroxyacyl-CoA dehydrogenase / enoyl-CoA hydratase / 3-hydroxybutyryl-CoA epimerase / enoyl-CoA isomerase: fadB.
19) (S)-3-Hydroxyoctanoyl-CoA <=> 3-Oxooctanoyl-CoA. (S)-3-Hydroxyoctanoyl-CoA + NAD+ <=> 3-Oxooctanoyl-CoA + NADH + H+ (R04745, EC 1.1.1.35). Catalysed by 3-hydroxyacyl-CoA dehydrogenase / enoyl-CoA hydratase / 3-hydroxybutyryl-CoA epimerase: fadJ; 3-hydroxyacyl-CoA dehydrogenase / enoyl-CoA hydratase / 3-hydroxybutyryl-CoA epimerase / enoyl-CoA isomerase: fadB.
20) 3-Oxooctanoyl-CoA <=> Hexanoyl-CoA + Acetyl-CoA. Hexanoyl-CoA + Acetyl-CoA <=> CoA + 3-Oxooctanoyl-CoA (R04747, EC 2.3.1.16). Catalysed by acetyl-CoA acyltransferase: fadA, fadI.
21) Hexanoyl-CoA <=> trans-Hex-2-enoyl-CoA. Hexanoyl-CoA + FAD <=> trans-Hex-2-enoyl-CoA + FADH2 (R04751, EC 1.3.99.-). Catalysed by acyl-CoA dehydrogenase: fadE.
22) trans-Hex-2-enoyl-CoA <=> (S)-Hydroxyhexanoyl-CoA. (S)-Hydroxyhexanoyl-CoA <=> trans-Hex-2-enoyl-CoA + H2O (R04749, EC 4.2.1.17). Catalysed by 3-hydroxyacyl-CoA dehydrogenase / enoyl-CoA hydratase / 3-hydroxybutyryl-CoA epimerase: fadJ; 3-hydroxyacyl-CoA dehydrogenase / enoyl-CoA hydratase / 3-hydroxybutyryl-CoA epimerase / enoyl-CoA isomerase: fadB.
23) (S)-Hydroxyhexanoyl-CoA <=> 3-Oxohexanoyl-CoA. (S)-Hydroxyhexanoyl-CoA + NAD+ <=> 3-Oxohexanoyl-CoA + NADH + H+ (R04748, EC 1.1.1.35). Catalysed by 3-hydroxyacyl-CoA dehydrogenase / enoyl-CoA hydratase / 3-hydroxybutyryl-CoA epimerase: fadJ; 3-hydroxyacyl-CoA dehydrogenase / enoyl-CoA hydratase / 3-hydroxybutyryl-CoA epimerase / enoyl-CoA isomerase: fadB.
24) 3-Oxohexanoyl-CoA <=> Butanoyl-CoA + Acetyl-CoA. Acetyl-CoA + Butanoyl-CoA <=> CoA + 3-Oxohexanoyl-CoA (R01177, EC 2.3.1.16, 2.3.1.9). Catalysed by acetyl-CoA C-acetyltransferase: AFK67_16840; acetyl-CoA acyltransferase: fadA, fadI.
25) Butanoyl-CoA <=> Crotonoyl-CoA. Butanoyl-CoA + FAD <=> FADH2 + Crotonoyl-CoA (R01175, EC 1.3.99.-). Catalysed by acyl-CoA dehydrogenase: fadE.
26) Crotonoyl-CoA <=> (S)-3-Hydroxybutanoyl-CoA. (S)-3-Hydroxybutanoyl-CoA <=> Crotonoyl-CoA + H2O (R03026, EC 4.2.1.17). Catalysed by 3-hydroxyacyl-CoA dehydrogenase / enoyl-CoA hydratase / 3-hydroxybutyryl-CoA epimerase: fadJ; 3-hydroxyacyl-CoA dehydrogenase / enoyl-CoA hydratase / 3-hydroxybutyryl-CoA epimerase / enoyl-CoA isomerase: fadB.
27) (S)-3-Hydroxybutanoyl-CoA <=> Acetoacetyl-CoA. (S)-3-Hydroxybutanoyl-CoA + NAD+ <=> Acetoacetyl-CoA + NADH + H+ (R01975, EC 1.1.1.35). Catalysed by 3-hydroxyacyl-CoA dehydrogenase / enoyl-CoA hydratase / 3-hydroxybutyryl-CoA epimerase: fadJ; 3-hydroxyacyl-CoA dehydrogenase / enoyl-CoA hydratase / 3-hydroxybutyryl-CoA epimerase / enoyl-CoA isomerase: fadB.
28) Acetoacetyl-CoA <=> Acetyl-CoA. 2 Acetyl-CoA <=> CoA + Acetoacetyl-CoA (R00238, EC 2.3.1.16, 2.3.1.9). Catalysed by acetyl-CoA C-acetyltransferase: AFK67_16840; acetyl-CoA acyltransferase: fadA, fadI.

## Citrate cycle (TCA cycle, Krebs cycle) (module M00009, complete in this genome)
1) Acetyl-CoA + Oxaloacetate <=> Citrate. Citrate + CoA <=> Acetyl-CoA + H2O + Oxaloacetate (R00351, EC 2.3.3.1). Catalysed by citrate synthase: gltA (AFK67_06310).
2) Citrate <=> Isocitrate. Citrate <=> cis-Aconitate + H2O (R01325, EC 4.2.1.3). Catalysed by aconitate hydratase: AFK67_10870; aconitate hydratase 2 / 2-methylisocitrate dehydratase: AFK67_03785. Then: Isocitrate <=> cis-Aconitate + H2O (R01900, EC 4.2.1.3). Catalysed by aconitate hydratase: AFK67_10870; aconitate hydratase 2 / 2-methylisocitrate dehydratase: AFK67_03785. Alternatively: Citrate <=> Isocitrate (R01324, EC 4.2.1.3). Catalysed by aconitate hydratase: AFK67_10870; aconitate hydratase 2 / 2-methylisocitrate dehydratase: AFK67_03785.
3) Isocitrate <=> 2-Oxoglutarate. Isocitrate + NADP+ <=> Oxalosuccinate + NADPH + H+ (R01899, EC 1.1.1.42). Catalysed by isocitrate dehydrogenase: AFK67_08170. Then: Oxalosuccinate <=> 2-Oxoglutarate + CO2 (R00268, EC 1.1.1.42). Catalysed by isocitrate dehydrogenase: AFK67_08170. Alternatively: Isocitrate + NADP+ <=> 2-Oxoglutarate + CO2 + NADPH + H+ (R00267, EC 1.1.1.42). Catalysed by isocitrate dehydrogenase: AFK67_08170.
4) 2-Oxoglutarate + Enzyme N6-(lipoyl)lysine => [Dihydrolipoyllysine-residue succinyltransferase] S-succinyldihydrolipoyllysine. 2-Oxoglutarate + Thiamin diphosphate <=> 3-Carboxy-1-hydroxypropyl-ThPP + CO2 (R00621, EC 1.2.4.2). Catalysed by 2-oxoglutarate dehydrogenase E1 component: AFK67_06335. Then: 3-Carboxy-1-hydroxypropyl-ThPP + Enzyme N6-(lipoyl)lysine <=> [Dihydrolipoyllysine-residue succinyltransferase] S-succinyldihydrolipoyllysine + Thiamin diphosphate (R03316, EC 1.2.4.2). Catalysed by 2-oxoglutarate dehydrogenase E1 component: AFK67_06335. Alternatively: 2-Oxoglutarate + Enzyme N6-(lipoyl)lysine <=> [Dihydrolipoyllysine-residue succinyltransferase] S-succinyldihydrolipoyllysine + CO2 (R01700, EC 1.2.4.2). Catalysed by 2-oxoglutarate dehydrogenase E1 component: AFK67_06335.
5) [Dihydrolipoyllysine-residue succinyltransferase] S-succinyldihydrolipoyllysine => Succinyl-CoA + Enzyme N6-(dihydrolipoyl)lysine. Succinyl-CoA + Enzyme N6-(dihydrolipoyl)lysine <=> CoA + [Dihydrolipoyllysine-residue succinyltransferase] S-succinyldihydrolipoyllysine (R02570, EC 2.3.1.61). Catalysed by 2-oxoglutarate dehydrogenase E2 component (dihydrolipoamide succinyltransferase): AFK67_06340.
6) Enzyme N6-(dihydrolipoyl)lysine <=> Enzyme N6-(lipoyl)lysine. Enzyme N6-(dihydrolipoyl)lysine + NAD+ <=> Enzyme N6-(lipoyl)lysine + NADH + H+ (R07618, EC 1.8.1.4). Catalysed by dihydrolipoyl dehydrogenase: AFK67_03780.
7) Succinyl-CoA <=> Succinate. ATP + Succinate + CoA <=> ADP + Orthophosphate + Succinyl-CoA (R00405, EC 6.2.1.5). Catalysed by succinyl-CoA synthetase alpha subunit: AFK67_06350; succinyl-CoA synthetase beta subunit: sucC (AFK67_06345).
8) Succinate <=> Fumarate. Quinone + Succinate <=> Hydroquinone + Fumarate (R02164, EC 1.3.5.1). Catalysed by succinate dehydrogenase flavoprotein subunit: sdhA (AFK67_06325); succinate dehydrogenase iron-sulfur subunit: sdhB (AFK67_06330); succinate dehydrogenase cytochrome b subunit: sdhC (AFK67_06315); succinate dehydrogenase membrane anchor subunit: sdhD (AFK67_06320); succinate dehydrogenase flavoprotein subunit: AFK67_18130; succinate dehydrogenase iron-sulfur subunit: AFK67_18135; succinate dehydrogenase subunit C: AFK67_18140; succinate dehydrogenase subunit D: AFK67_18145.
9) Fumarate <=> (S)-Malate. (S)-Malate <=> Fumarate + H2O (R01082, EC 4.2.1.2). Catalysed by fumarate hydratase, class I: AFK67_09315; fumarate hydratase, class II: fumC (AFK67_09320).
10) (S)-Malate <=> Oxaloacetate. (S)-Malate + NAD+ <=> Oxaloacetate + NADH + H+ (R00342, EC 1.1.1.37). Catalysed by malate dehydrogenase: AFK67_01985. Alternatively: (S)-Malate + Quinone <=> Oxaloacetate + Hydroquinone (R00361, EC 1.1.5.4). Catalysed by malate dehydrogenase (quinone): AFK67_01040.

## Tetrahydrofolate biosynthesis, GTP => THF (module M00126, complete in this genome)
1) GTP <=> Formamidopyrimidine nucleoside triphosphate. GTP + H2O <=> Formamidopyrimidine nucleoside triphosphate (R00428, EC 3.5.4.16). Catalysed by GTP cyclohydrolase IA: folE (AFK67_13555).
2) Formamidopyrimidine nucleoside triphosphate <=> 2,5-Diaminopyrimidine nucleoside triphosphate. Formamidopyrimidine nucleoside triphosphate + H2O <=> 2,5-Diaminopyrimidine nucleoside triphosphate + Formate (R05046, EC 3.5.4.16). Catalysed by GTP cyclohydrolase IA: folE.
3) 2,5-Diaminopyrimidine nucleoside triphosphate <=> 2,5-Diamino-6-(5'-triphosphoryl-3',4'-trihydroxy-2'-oxopentyl)-amino-4-oxopyrimidine (R05048, EC 3.5.4.16). Catalysed by GTP cyclohydrolase IA: folE.
4) 2,5-Diamino-6-(5'-triphosphoryl-3',4'-trihydroxy-2'-oxopentyl)-amino-4-oxopyrimidine <=> 7,8-Dihydroneopterin 3'-triphosphate. 7,8-Dihydroneopterin 3'-triphosphate + H2O <=> 2,5-Diamino-6-(5'-triphosphoryl-3',4'-trihydroxy-2'-oxopentyl)-amino-4-oxopyrimidine (R04639, EC 3.5.4.16). Catalysed by GTP cyclohydrolase IA: folE.
5) 7,8-Dihydroneopterin 3'-triphosphate <=> Dihydroneopterin phosphate. 7,8-Dihydroneopterin 3'-triphosphate + H2O <=> Dihydroneopterin phosphate + Diphosphate (R04638, EC 3.6.1.67). Catalysed by dihydroneopterin triphosphate diphosphatase: nudB (AFK67_12300).
6) Dihydroneopterin phosphate <=> 7,8-Dihydroneopterin. Reaction R04621. No gene is listed for this step.
7) 7,8-Dihydroneopterin <=> 6-(Hydroxymethyl)-7,8-dihydropterin. 7,8-Dihydroneopterin <=> Glycolaldehyde + 6-(Hydroxymethyl)-7,8-dihydropterin (R03504, EC 4.1.2.25). Catalysed by 7,8-dihydroneopterin aldolase/epimerase/oxygenase: folB (AFK67_17315).
8) 6-(Hydroxymethyl)-7,8-dihydropterin <=> 6-Hydroxymethyl-7,8-dihydropterin diphosphate. ATP + 6-(Hydroxymethyl)-7,8-dihydropterin <=> AMP + 6-Hydroxymethyl-7,8-dihydropterin diphosphate (R03503, EC 2.7.6.3). Catalysed by 2-amino-4-hydroxy-6-hydroxymethyldihydropteridine diphosphokinase: AFK67_03875.
9) From the product of step 7: 6-(Hydroxymethyl)-7,8-dihydropterin <=> Dihydropteroate. 6-(Hydroxymethyl)-7,8-dihydropterin + 4-Aminobenzoate <=> Dihydropteroate + H2O (R03066, EC 2.5.1.15). Catalysed by dihydropteroate synthase: folP (AFK67_02240).
10) From the product of step 8: 6-Hydroxymethyl-7,8-dihydropterin diphosphate <=> Dihydropteroate. 6-Hydroxymethyl-7,8-dihydropterin diphosphate + 4-Aminobenzoate <=> Diphosphate + Dihydropteroate (R03067, EC 2.5.1.15). Catalysed by dihydropteroate synthase: folP.
11) Dihydropteroate <=> Dihydrofolate. ATP + Dihydropteroate + L-Glutamate <=> ADP + Orthophosphate + Dihydrofolate (R02237, EC 6.3.2.12, 6.3.2.17). Catalysed by dihydrofolate synthase / folylpolyglutamate synthase: AFK67_14355.
12) Dihydrofolate <=> Tetrahydrofolate. Tetrahydrofolate + NAD+ <=> Dihydrofolate + NADH + H+ (R00936, EC 1.5.1.3). Catalysed by dihydrofolate reductase: folA (AFK67_03450); dihydromonapterin reductase / dihydrofolate reductase: AFK67_09350. Alternatively: Tetrahydrofolate + NADP+ <=> Dihydrofolate + NADPH + H+ (R00939, EC 1.5.1.3). Catalysed by dihydrofolate reductase: folA; dihydromonapterin reductase / dihydrofolate reductase: AFK67_09350.

## De novo purine biosynthesis, PRPP + glutamine => IMP (module M00048, complete in this genome)
1) 5-Phospho-alpha-D-ribose 1-diphosphate + L-Glutamine <=> 5-Phosphoribosylamine. 5-Phosphoribosylamine + Diphosphate + L-Glutamate <=> L-Glutamine + 5-Phospho-alpha-D-ribose 1-diphosphate + H2O (R01072, EC 2.4.2.14). Catalysed by amidophosphoribosyltransferase: AFK67_14340.
2) 5-Phosphoribosylamine <=> 5'-Phosphoribosylglycinamide. ATP + 5-Phosphoribosylamine + Glycine <=> ADP + Orthophosphate + 5'-Phosphoribosylglycinamide (R04144, EC 6.3.4.13). Catalysed by phosphoribosylamine---glycine ligase: AFK67_01745.
3) 5'-Phosphoribosylglycinamide <=> 5'-Phosphoribosyl-N-formylglycinamide. 10-Formyltetrahydrofolate + 5'-Phosphoribosylglycinamide <=> Tetrahydrofolate + 5'-Phosphoribosyl-N-formylglycinamide (R04325, EC 2.1.2.2). Catalysed by phosphoribosylglycinamide formyltransferase 1: purN (AFK67_15055). Alternatively: Formate + ATP + 5'-Phosphoribosylglycinamide <=> ADP + Orthophosphate + 5'-Phosphoribosyl-N-formylglycinamide (R06974, EC 6.3.1.21). Catalysed by phosphoribosylglycinamide formyltransferase 2: AFK67_12225.
4) 5'-Phosphoribosyl-N-formylglycinamide <=> 2-(Formamido)-N1-(5'-phosphoribosyl)acetamidine. ATP + 5'-Phosphoribosyl-N-formylglycinamide + L-Glutamine + H2O <=> ADP + Orthophosphate + 2-(Formamido)-N1-(5'-phosphoribosyl)acetamidine + L-Glutamate (R04463, EC 6.3.5.3). Catalysed by phosphoribosylformylglycinamidine synthase: AFK67_15305.
5) 2-(Formamido)-N1-(5'-phosphoribosyl)acetamidine <=> Aminoimidazole ribotide. ATP + 2-(Formamido)-N1-(5'-phosphoribosyl)acetamidine <=> ADP + Orthophosphate + Aminoimidazole ribotide (R04208, EC 6.3.3.1). Catalysed by phosphoribosylformylglycinamidine cyclo-ligase: AFK67_15050.
6) Aminoimidazole ribotide <=> 5-Carboxyamino-1-(5-phospho-D-ribosyl)imidazole. ATP + Aminoimidazole ribotide + HCO3- <=> ADP + Orthophosphate + 5-Carboxyamino-1-(5-phospho-D-ribosyl)imidazole (R07404, EC 6.3.4.18). Catalysed by 5-(carboxyamino)imidazole ribonucleotide synthase: AFK67_05510.
7) 5-Carboxyamino-1-(5-phospho-D-ribosyl)imidazole <=> 1-(5-Phospho-D-ribosyl)-5-amino-4-imidazolecarboxylate (R07405, EC 5.4.99.18). Catalysed by 5-(carboxyamino)imidazole ribonucleotide mutase: purE (AFK67_05515).
8) 1-(5-Phospho-D-ribosyl)-5-amino-4-imidazolecarboxylate <=> 1-(5'-Phosphoribosyl)-5-amino-4-(N-succinocarboxamide)-imidazole. ATP + 1-(5-Phospho-D-ribosyl)-5-amino-4-imidazolecarboxylate + L-Aspartate <=> ADP + Orthophosphate + 1-(5'-Phosphoribosyl)-5-amino-4-(N-succinocarboxamide)-imidazole (R04591, EC 6.3.2.6). Catalysed by phosphoribosylaminoimidazole-succinocarboxamide synthase: AFK67_14995.
9) 1-(5'-Phosphoribosyl)-5-amino-4-(N-succinocarboxamide)-imidazole <=> 1-(5'-Phosphoribosyl)-5-amino-4-imidazolecarboxamide. 1-(5'-Phosphoribosyl)-5-amino-4-(N-succinocarboxamide)-imidazole <=> Fumarate + 1-(5'-Phosphoribosyl)-5-amino-4-imidazolecarboxamide (R04559, EC 4.3.2.2). Catalysed by adenylosuccinate lyase: AFK67_08140.
10) 1-(5'-Phosphoribosyl)-5-amino-4-imidazolecarboxamide <=> 1-(5'-Phosphoribosyl)-5-formamido-4-imidazolecarboxamide. 10-Formyltetrahydrofolate + 1-(5'-Phosphoribosyl)-5-amino-4-imidazolecarboxamide <=> Tetrahydrofolate + 1-(5'-Phosphoribosyl)-5-formamido-4-imidazolecarboxamide (R04560, EC 2.1.2.3). Catalysed by phosphoribosylaminoimidazolecarboxamide formyltransferase / IMP cyclohydrolase: purH (AFK67_01750).
11) 1-(5'-Phosphoribosyl)-5-formamido-4-imidazolecarboxamide <=> IMP. IMP + H2O <=> 1-(5'-Phosphoribosyl)-5-formamido-4-imidazolecarboxamide (R01127, EC 3.5.4.10). Catalysed by phosphoribosylaminoimidazolecarboxamide formyltransferase / IMP cyclohydrolase: purH.
